Pathway: Microbial metabolism in diverse environments - Shigella flexneri 301 (serotype 2a) (part 1 of 2)
KEGG pathway sfl01120
Organism: Shigella flexneri 301 (serotype 2a) (Prokaryotes > Bacteria > Enterobacteria > Shigella)
Projected from a reference pathway through KEGG orthologs, so not all of it need apply to this organism.
Class: Pathway map

Pentose phosphate pathway (Pentose phosphate cycle) (module M00004, complete in this genome):
(1) beta-D-Glucose 6-phosphate <=> D-Glucono-1,5-lactone 6-phosphate. beta-D-Glucose 6-phosphate + NADP+ <=> D-Glucono-1,5-lactone 6-phosphate + NADPH + H+ (R02736, EC 1.1.1.363, 1.1.1.49). Catalysed by glucose-6-phosphate 1-dehydrogenase: zwf (SF1862). Alternatively: beta-D-Glucose 6-phosphate + NAD+ <=> D-Glucono-1,5-lactone 6-phosphate + NADH + H+ (R10907, EC 1.1.1.363). Catalysed by glucose-6-phosphate 1-dehydrogenase: zwf.
(2) D-Glucono-1,5-lactone 6-phosphate <=> 6-Phospho-D-gluconate. D-Glucono-1,5-lactone 6-phosphate + H2O <=> 6-Phospho-D-gluconate (R02035, EC 3.1.1.31). Catalysed by 6-phosphogluconolactonase: ybhE (SF0888).
(3) 6-Phospho-D-gluconate <=> D-Ribulose 5-phosphate. 6-Phospho-D-gluconate + NADP+ <=> D-Ribulose 5-phosphate + CO2 + NADPH + H+ (R01528, EC 1.1.1.44). Catalysed by 6-phosphogluconate dehydrogenase: gnd (SF2091). Alternatively: 6-Phospho-D-gluconate + NAD+ <=> D-Ribulose 5-phosphate + CO2 + NADH + H+ (R10221, EC 1.1.1.343). Catalysed by 6-phosphogluconate dehydrogenase: gnd.
(4) D-Ribulose 5-phosphate <=> D-Xylulose 5-phosphate (R01529, EC 5.1.3.1). Catalysed by ribulose-phosphate 3-epimerase: rpe (SF3404).
(5) From the product of step 3: D-Ribulose 5-phosphate <=> D-Ribose 5-phosphate. D-Ribose 5-phosphate <=> D-Ribulose 5-phosphate (R01056, EC 5.3.1.6). Catalysed by ribose 5-phosphate isomerase A: rpiA (SF2899).
(6) D-Ribose 5-phosphate + D-Xylulose 5-phosphate <=> Sedoheptulose 7-phosphate + D-Glyceraldehyde 3-phosphate. Sedoheptulose 7-phosphate + D-Glyceraldehyde 3-phosphate <=> D-Ribose 5-phosphate + D-Xylulose 5-phosphate (R01641, EC 2.2.1.1). Catalysed by transketolase: tktB (SF2507), tktA (SF2925).
(7) Sedoheptulose 7-phosphate + D-Glyceraldehyde 3-phosphate <=> D-Erythrose 4-phosphate + D-Fructose 6-phosphate (R08575, EC 2.2.1.2). Catalysed by transaldolase: talB (SF0009), talA (SF2506).
(8) D-Erythrose 4-phosphate + D-Xylulose 5-phosphate <=> D-Fructose 6-phosphate + D-Glyceraldehyde 3-phosphate. D-Fructose 6-phosphate + D-Glyceraldehyde 3-phosphate <=> D-Erythrose 4-phosphate + D-Xylulose 5-phosphate (R01067, EC 2.2.1.1). Catalysed by transketolase: tktB, tktA.
(9) D-Fructose 6-phosphate <=> alpha-D-Glucose 6-phosphate. alpha-D-Glucose 6-phosphate <=> D-Fructose 6-phosphate (R13199, EC 5.3.1.9). Catalysed by glucose-6-phosphate isomerase: pgi (SF4180).
(10) alpha-D-Glucose 6-phosphate <=> beta-D-Glucose 6-phosphate (R02739, EC 5.1.3.15, 5.3.1.9). Catalysed by glucose-6-phosphate 1-epimerase: yeaD (SF1443); glucose-6-phosphate isomerase: pgi.

Homoprotocatechuate degradation, homoprotocatechuate => 2-oxohept-3-enedioate (module M00533, complete in this genome):
(1) 3,4-Dihydroxyphenylacetate <=> 2-Hydroxy-5-carboxymethylmuconate semialdehyde. 3,4-Dihydroxyphenylacetate + Oxygen <=> 2-Hydroxy-5-carboxymethylmuconate semialdehyde (R03303, EC 1.13.11.15). Catalysed by 3,4-dihydroxyphenylacetate 2,3-dioxygenase: hpaD (SF4382).
(2) 2-Hydroxy-5-carboxymethylmuconate semialdehyde <=> 5-Carboxymethyl-2-hydroxymuconate. 2-Hydroxy-5-carboxymethylmuconate semialdehyde + NAD+ + H2O <=> 5-Carboxymethyl-2-hydroxymuconate + NADH + H+ (R04418, EC 1.2.1.60). Catalysed by 5-carboxymethyl-2-hydroxymuconic-semialdehyde dehydrogenase: hpaE (SF4383).
(3) 5-Carboxymethyl-2-hydroxymuconate <=> 5-Carboxy-2-oxohept-3-enedioate (R04379, EC 5.3.3.10). Catalysed by 5-carboxymethyl-2-hydroxymuconate isomerase: hpaF (SF4381).
(4) 5-Carboxy-2-oxohept-3-enedioate <=> 2-Hydroxyhepta-2,4-dienedioate. 5-Carboxy-2-oxohept-3-enedioate <=> 2-Hydroxyhepta-2,4-dienedioate + CO2 (R04380, EC 4.1.1.68). Catalysed by 5-oxopent-3-ene-1,2,5-tricarboxylate decarboxylase / 2-hydroxyhepta-2,4-diene-1,7-dioate isomerase: hpaG (SF4384).
(5) 2-Hydroxyhepta-2,4-dienedioate <=> 2-Oxohept-3-enedioate. 2-Oxohept-3-enedioate <=> 2-Hydroxyhepta-2,4-dienedioate (R04134, EC 5.3.3.-). Catalysed by 5-oxopent-3-ene-1,2,5-tricarboxylate decarboxylase / 2-hydroxyhepta-2,4-diene-1,7-dioate isomerase: hpaG.

Ascorbate degradation, ascorbate => D-xylulose-5P (module M00550, complete in this genome):
(1) Ascorbate <=> L-Ascorbate 6-phosphate. Protein N(pi)-phospho-L-histidine + Ascorbate <=> Protein histidine + L-Ascorbate 6-phosphate (R07671, EC 2.7.1.194). Catalysed by ascorbate PTS system EIIA or EIIAB component: ptxA (SF4350); ascorbate PTS system EIIB component: sgaB (SF4349); ascorbate PTS system EIIC component: sgaT (SF4348).
(2) L-Ascorbate 6-phosphate <=> 3-Dehydro-L-gulonate 6-phosphate. L-Ascorbate 6-phosphate + H2O <=> 3-Dehydro-L-gulonate 6-phosphate (R07677, EC 3.1.1.-). Catalysed by L-ascorbate 6-phosphate lactonase: yjfR (SF4347).
(3) 3-Dehydro-L-gulonate 6-phosphate <=> L-Xylulose 5-phosphate. 3-Dehydro-L-gulonate 6-phosphate + H+ <=> L-Xylulose 5-phosphate + CO2 (R07125, EC 4.1.1.85). Catalysed by 3-dehydro-L-gulonate-6-phosphate decarboxylase: ulaD (SF4351).
(4) L-Xylulose 5-phosphate <=> L-Ribulose 5-phosphate. L-Ribulose 5-phosphate <=> L-Xylulose 5-phosphate (R03244, EC 5.1.3.22). Catalysed by L-ribulose-5-phosphate 3-epimerase: sgaU (SF4352).
(5) L-Ribulose 5-phosphate <=> D-Xylulose 5-phosphate (R05850, EC 5.1.3.4). Catalysed by L-ribulose-5-phosphate 4-epimerase: araD (SF0056), sgaE (SF4353).

Galacturonate degradation, bacteria, galacturonate => pyruvate + glyceraldehyde-3P (module M00631, complete in this genome):
(1) D-Galacturonate <=> D-Tagaturonate (R01983, EC 5.3.1.12). Catalysed by glucuronate isomerase: uxaC (SF3132).
(2) D-Tagaturonate <=> D-Altronate. D-Altronate + NAD+ <=> D-Tagaturonate + NADH + H+ (R02555, EC 1.1.1.58). Catalysed by tagaturonate reductase: uxaB (SF1572).
(3) D-Altronate <=> 2-Dehydro-3-deoxy-D-gluconate. D-Altronate <=> 2-Dehydro-3-deoxy-D-gluconate + H2O (R01540, EC 4.2.1.7). Catalysed by altronate hydrolase: uxaA (SF3131).
(4) 2-Dehydro-3-deoxy-D-gluconate <=> 2-Dehydro-3-deoxy-6-phospho-D-gluconate. ATP + 2-Dehydro-3-deoxy-D-gluconate <=> ADP + 2-Dehydro-3-deoxy-6-phospho-D-gluconate (R01541, EC 2.7.1.45). Catalysed by 2-dehydro-3-deoxygluconokinase: kdgK (SF3557).
(5) 2-Dehydro-3-deoxy-6-phospho-D-gluconate <=> Pyruvate + D-Glyceraldehyde 3-phosphate. 2-Dehydro-3-deoxy-6-phospho-D-gluconate <=> D-Glyceraldehyde 3-phosphate + Pyruvate (R05605, EC 4.1.2.14). Catalysed by 2-dehydro-3-deoxyphosphogluconate aldolase / (4S)-4-hydroxy-2-oxoglutarate aldolase: eda (SF1860).

Assimilatory sulfate reduction, sulfate => H2S (module M00176, complete in this genome):
(1) Sulfate <=> Adenylyl sulfate. ATP + Sulfate <=> Diphosphate + Adenylyl sulfate (R00529, EC 2.7.7.4). Catalysed by sulfate adenylyltransferase subunit 1: cysN (SF2774); sulfate adenylyltransferase subunit 2: cysD (SF2775).
(2) Adenylyl sulfate <=> 3'-Phosphoadenylyl sulfate. ATP + Adenylyl sulfate <=> ADP + 3'-Phosphoadenylyl sulfate (R00509, EC 2.7.1.25). Catalysed by adenylylsulfate kinase: cysC (SF2773).
(3) 3'-Phosphoadenylyl sulfate <=> Sulfite. Thioredoxin + 3'-Phosphoadenylyl sulfate <=> Thioredoxin disulfide + Sulfite + Adenosine 3',5'-bisphosphate (R02021, EC 1.8.4.8). Catalysed by phosphoadenosine phosphosulfate reductase: cysH (SF2778).
(4) Sulfite <=> Hydrogen sulfide. Hydrogen sulfide + 3 NADP+ + 3 H2O <=> Sulfite + 3 NADPH + 3 H+ (R00858, EC 1.8.1.2). Catalysed by sulfite reductase (NADPH) flavoprotein alpha-component: cysJ (SF2780); sulfite reductase (NADPH) hemoprotein beta-component: cysI (SF2779).

Dissimilatory nitrate reduction, nitrate => ammonia (module M00530, complete in this genome):
(1) Nitrate => Nitrite. Nitrite + Acceptor + H2O <=> Nitrate + Reduced acceptor (R00798, EC 1.7.99.-). Catalysed by nitrate reductase / nitrite oxidoreductase, alpha subunit: narG (SF1227); nitrate reductase / nitrite oxidoreductase, beta subunit: narH (SF1228), SF1762; nitrate reductase gamma subunit: narI (SF1230); nitrate reductase (cytochrome): napA (SF2290); nitrate reductase (cytochrome), electron transfer subunit: napB (SF2287). Alternatively: Nitrate + Hydroquinone <=> Nitrite + Quinone + H2O (R09497, EC 1.7.5.1). Catalysed by nitrate reductase / nitrite oxidoreductase, alpha subunit: narG; nitrate reductase / nitrite oxidoreductase, beta subunit: narH, SF1762; nitrate reductase gamma subunit: narI. Alternatively: 2 Ferrocytochrome + Nitrate <=> 2 Ferricytochrome + Nitrite + H2O (R03071, EC 1.9.6.1). Catalysed by nitrate reductase (cytochrome): napA.
(2) Nitrite <=> Ammonia. Ammonia + 3 NAD+ + 2 H2O <=> Nitrite + 3 NADH + 3 H+ (R00787, EC 1.7.1.15). Catalysed by nitrite reductase (NADH) large subunit: nirB (SF3384); nitrite reductase (NADH) small subunit: nirD (SF3385). Alternatively: Ammonia + 2 H2O + 6 Ferricytochrome c <=> Nitrite + 6 Ferrocytochrome c + 6 H+ (R05712, EC 1.7.2.2). Catalysed by nitrite reductase (cytochrome c-552): nrfA (SF4130).

Phosphate acetyltransferase-acetate kinase pathway, acetyl-CoA => acetate (module M00579, complete in this genome):
(1) Acetyl-CoA <=> Acetyl phosphate. Acetyl-CoA + Orthophosphate <=> CoA + Acetyl phosphate (R00230, EC 2.3.1.8). Catalysed by phosphate acetyltransferase: pta (SF2373).
(2) Acetyl phosphate <=> Acetate. ATP + Acetate <=> ADP + Acetyl phosphate (R00315, EC 2.7.2.1). Catalysed by acetate kinase: ackA (SF2372).

CAM (Crassulacean acid metabolism), dark (module M00168, complete in this genome):
(1) Phosphoenolpyruvate + CO2 <=> Oxaloacetate. Orthophosphate + Oxaloacetate <=> H2O + Phosphoenolpyruvate + CO2 (R00345, EC 4.1.1.31). Catalysed by phosphoenolpyruvate carboxylase: ppc (SF4033).
(2) Oxaloacetate <=> (S)-Malate. (S)-Malate + NAD+ <=> Oxaloacetate + NADH + H+ (R00342, EC 1.1.1.37). Catalysed by malate dehydrogenase: mdh (SF3276).

Reductive pentose phosphate cycle (Calvin cycle) (module M00165, partly present):
(1) CO2 + D-Ribulose 1,5-bisphosphate <=> 3-Phospho-D-glycerate. Reaction R00024. No gene is listed for this step.
(2) 3-Phospho-D-glycerate <=> 3-Phospho-D-glyceroyl phosphate. ATP + 3-Phospho-D-glycerate <=> ADP + 3-Phospho-D-glyceroyl phosphate (R01512, EC 2.7.2.3). Catalysed by phosphoglycerate kinase: pgk (SF2911).
(3) 3-Phospho-D-glyceroyl phosphate <=> D-Glyceraldehyde 3-phosphate. D-Glyceraldehyde 3-phosphate + Orthophosphate + NAD+ <=> 3-Phospho-D-glyceroyl phosphate + NADH + H+ (R01061, EC 1.2.1.12). Catalysed by glyceraldehyde 3-phosphate dehydrogenase (phosphorylating): gapA (SF1444), SF1795, gapC (SF1796).
(4) D-Glyceraldehyde 3-phosphate <=> Glycerone phosphate (R01015, EC 5.3.1.1). Catalysed by triosephosphate isomerase (TIM): tpiA (SF3997).
(5) D-Glyceraldehyde 3-phosphate + Glycerone phosphate <=> D-Fructose 1,6-bisphosphate. D-Fructose 1,6-bisphosphate <=> Glycerone phosphate + D-Glyceraldehyde 3-phosphate (R01068, EC 4.1.2.13). Catalysed by fructose-bisphosphate aldolase, class II: fba (SF2910); fructose-bisphosphate aldolase, class I: SF2159.
(6) D-Fructose 1,6-bisphosphate <=> D-Fructose 6-phosphate. D-Fructose 1,6-bisphosphate + H2O <=> D-Fructose 6-phosphate + Orthophosphate (R00762, EC 3.1.3.11). Catalysed by fructose-1,6-bisphosphatase II: glpX (SF4003); fructose-1,6-bisphosphatase I: fbp (SF4258).
(7) D-Fructose 6-phosphate + D-Glyceraldehyde 3-phosphate <=> D-Erythrose 4-phosphate + D-Xylulose 5-phosphate. Reaction R01067 (tktB, tktA), as in step 8 of module M00004.
(8) D-Erythrose 4-phosphate + Glycerone phosphate <=> Sedoheptulose 1,7-bisphosphate. Sedoheptulose 1,7-bisphosphate <=> Glycerone phosphate + D-Erythrose 4-phosphate (R01829, EC 4.1.2.13). Catalysed by fructose-bisphosphate aldolase, class II: fba; fructose-bisphosphate aldolase, class I: SF2159.
(9) From the product of step 7: D-Erythrose 4-phosphate + D-Fructose 6-phosphate <=> Sedoheptulose 7-phosphate + D-Glyceraldehyde 3-phosphate. Reaction R08575 (talB, talA), as in step 7 of module M00004.
(10) From the product of step 8: Sedoheptulose 1,7-bisphosphate <=> Sedoheptulose 7-phosphate. Reaction R01845. No gene is listed for this step.
(11) Sedoheptulose 7-phosphate + D-Glyceraldehyde 3-phosphate <=> D-Ribose 5-phosphate + D-Xylulose 5-phosphate. Reaction R01641 (tktB, tktA), as in step 6 of module M00004.
(12) D-Ribose 5-phosphate <=> D-Ribulose 5-phosphate. Reaction R01056 (rpiA), as in step 5 of module M00004.
(13) From the product of step 11: D-Xylulose 5-phosphate <=> D-Ribulose 5-phosphate. Reaction R01529 (rpe), as in step 4 of module M00004.
(14) D-Ribulose 5-phosphate <=> D-Ribulose 1,5-bisphosphate. ATP + D-Ribulose 5-phosphate <=> ADP + D-Ribulose 1,5-bisphosphate (R01523, EC 2.7.1.19). Catalysed by phosphoribulokinase: prkB (SF3374).

Reductive citrate cycle (Arnon-Buchanan cycle) (module M00173, partly present):
(1) Acetyl-CoA <=> Pyruvate. 2 Reduced ferredoxin + Acetyl-CoA + CO2 + 2 H+ <=> 2 Oxidized ferredoxin + Pyruvate + CoA (R01196, EC 1.2.7.1). Catalysed by pyruvate-ferredoxin/flavodoxin oxidoreductase: ydbK (SF1822). Alternatively: Pyruvate + CoA + Oxidized flavodoxin <=> Acetyl-CoA + CO2 + Reduced flavodoxin (R10866, EC 1.2.8.1). Catalysed by pyruvate-ferredoxin/flavodoxin oxidoreductase: ydbK.
(2) Pyruvate <=> Phosphoenolpyruvate. ATP + Pyruvate + H2O <=> AMP + Phosphoenolpyruvate + Orthophosphate (R00199, EC 2.7.9.2). Catalysed by pyruvate, water dikinase: ppsA (SF1528).
(3) Phosphoenolpyruvate <=> Oxaloacetate. Reaction R00345 (ppc), as in step 1 of module M00168.
(4) Oxaloacetate <=> (S)-Malate. Reaction R00342 (mdh), as in step 2 of module M00168.
(5) (S)-Malate <=> Fumarate. (S)-Malate <=> Fumarate + H2O (R01082, EC 4.2.1.2). Catalysed by fumarate hydratase D: SF1703; fumarate hydratase, class I: fumA (SF1635), fumB (SF4101); fumarate hydratase, class II: fumC (SF1634); fumarate hydratase E: yggD (SF2919).
(6) Fumarate <=> Succinate. Quinone + Succinate <=> Hydroquinone + Fumarate (R02164, EC 1.3.5.1). Catalysed by succinate dehydrogenase flavoprotein subunit: sdhA (SF0574); succinate dehydrogenase iron-sulfur subunit: sdhB (SF0573); succinate dehydrogenase cytochrome b subunit: sdhC (SF0576); succinate dehydrogenase membrane anchor subunit: sdhD (SF0575); succinate dehydrogenase flavoprotein subunit: frdA (SF4312); succinate dehydrogenase iron-sulfur subunit: frdB (SF4311); succinate dehydrogenase subunit C: frdC (SF4310); succinate dehydrogenase subunit D: frdD (SF4309).
(7) Succinate <=> Succinyl-CoA. ATP + Succinate + CoA <=> ADP + Orthophosphate + Succinyl-CoA (R00405, EC 6.2.1.5). Catalysed by succinyl-CoA synthetase alpha subunit: sucD (SF0568); succinyl-CoA synthetase beta subunit: sucC (SF0569).
(8) Succinyl-CoA <=> 2-Oxoglutarate. Reaction R01197. No gene is listed for this step.
(9) 2-Oxoglutarate <=> Isocitrate. Isocitrate + NADP+ <=> 2-Oxoglutarate + CO2 + NADPH + H+ (R00267, EC 1.1.1.42). Catalysed by isocitrate dehydrogenase: icdA (SF1155).
(10) Isocitrate <=> cis-Aconitate. Isocitrate <=> cis-Aconitate + H2O (R01900, EC 4.2.1.3). Catalysed by aconitate hydratase 2 / 2-methylisocitrate dehydratase: acnB (SF0115); aconitate hydratase A / 2-methylisocitrate dehydratase: acnA (SF1280).
(11) cis-Aconitate <=> Citrate. Citrate <=> cis-Aconitate + H2O (R01325, EC 4.2.1.3). Catalysed by aconitate hydratase 2 / 2-methylisocitrate dehydratase: acnB; aconitate hydratase A / 2-methylisocitrate dehydratase: acnA.
(12) Citrate <=> (3S)-Citryl-CoA. Reaction R01322. No gene is listed for this step.
(13) (3S)-Citryl-CoA <=> Oxaloacetate + Acetyl-CoA. Reaction R00354. No gene is listed for this step.

Lysine degradation, bacteria, L-lysine => succinate (module M00956, partly present):
(1) L-Lysine <=> Cadaverine. L-Lysine <=> Cadaverine + CO2 (R00462, EC 4.1.1.18). Catalysed by lysine decarboxylase: ldcC (SF0176).
(2) Cadaverine <=> 5-Aminopentanal. Cadaverine + 2-Oxoglutarate <=> 5-Aminopentanal + L-Glutamate (R12214, EC 2.6.1.82). Catalysed by putrescine aminotransferase: ygjG (SF3114).
(3) 5-Aminopentanal <=> 5-Aminopentanoate. 5-Aminopentanal + NAD+ + H2O <=> 5-Aminopentanoate + NADH + H+ (R12215, EC 1.2.1.19). Catalysed by aminobutyraldehyde dehydrogenase: SF1774.
(4) 5-Aminopentanoate <=> 5-Oxopentanoate. 5-Aminopentanoate + 2-Oxoglutarate <=> 5-Oxopentanoate + L-Glutamate (R02274, EC 2.6.1.48). Catalysed by 4-aminobutyrate aminotransferase / (S)-3-amino-2-methylpropionate transaminase / 5-aminovalerate transaminase: gabT (SF2689).
(5) 5-Oxopentanoate <=> Glutarate. Reaction R02401. No gene is listed for this step.
(6) Glutarate + 2-Oxoglutarate <=> (S)-2-Hydroxyglutarate + Succinate. Glutarate + 2-Oxoglutarate + Oxygen <=> (S)-2-Hydroxyglutarate + Succinate + CO2 (R12216, EC 1.14.11.64). Catalysed by glutarate dioxygenase: SF2686.
(7) (S)-2-Hydroxyglutarate <=> 2-Oxoglutarate. (S)-2-Hydroxyglutarate + Quinone <=> 2-Oxoglutarate + Hydroquinone (R12217, EC 1.1.5.13). Catalysed by (S)-2-hydroxyglutarate dehydrogenase: ygaF (SF2687).

Further reactions:
* Acetyl-CoA <=> Malonyl-CoA. ATP + Acetyl-CoA + HCO3- <=> ADP + Orthophosphate + Malonyl-CoA (R00742, EC 6.4.1.2). Catalysed by acetyl-CoA carboxylase, biotin carboxylase subunit: accC (SF3294); acetyl-CoA carboxylase carboxyl transferase subunit alpha: accA (SF0175); acetyl-CoA carboxylase carboxyl transferase subunit beta: accD (SF2392); acetyl-CoA carboxylase biotin carboxyl carrier protein: accB (SF3293).
* 3-Hydroxypropionyl-CoA <=> Propenoyl-CoA. 3-Hydroxypropionyl-CoA <=> Propenoyl-CoA + H2O (R03045, EC 4.2.1.17). Catalysed by 3-hydroxyacyl-CoA dehydrogenase / enoyl-CoA hydratase / 3-hydroxybutyryl-CoA epimerase: fadJ (SF2419); 3-hydroxyacyl-CoA dehydrogenase / enoyl-CoA hydratase / 3-hydroxybutyryl-CoA epimerase / enoyl-CoA isomerase: fadB (SF3922).
* Propenoyl-CoA <=> Propanoyl-CoA. Propanoyl-CoA + NADP+ <=> Propenoyl-CoA + NADPH + H+ (R00919, EC 1.3.1.-). Catalysed by acrylyl-CoA reductase (NADPH): yhdH (SF3291).
* (R)-Methylmalonyl-CoA <=> Succinyl-CoA (R00833, EC 5.4.99.2). Catalysed by methylmalonyl-CoA mutase: sbm (SF2902).
* Crotonoyl-CoA <=> (S)-3-Hydroxybutanoyl-CoA. (S)-3-Hydroxybutanoyl-CoA <=> Crotonoyl-CoA + H2O (R03026, EC 4.2.1.17). Catalysed by 3-hydroxyacyl-CoA dehydrogenase / enoyl-CoA hydratase / 3-hydroxybutyryl-CoA epimerase: fadJ; 3-hydroxyacyl-CoA dehydrogenase / enoyl-CoA hydratase / 3-hydroxybutyryl-CoA epimerase / enoyl-CoA isomerase: fadB.
* (S)-3-Hydroxybutanoyl-CoA <=> Acetoacetyl-CoA. (S)-3-Hydroxybutanoyl-CoA + NAD+ <=> Acetoacetyl-CoA + NADH + H+ (R01975, EC 1.1.1.35). Catalysed by 3-hydroxyacyl-CoA dehydrogenase / enoyl-CoA hydratase / 3-hydroxybutyryl-CoA epimerase: fadJ; 3-hydroxyacyl-CoA dehydrogenase / enoyl-CoA hydratase / 3-hydroxybutyryl-CoA epimerase / enoyl-CoA isomerase: fadB.
* Acetoacetyl-CoA <=> Acetyl-CoA. 2 Acetyl-CoA <=> CoA + Acetoacetyl-CoA (R00238, EC 2.3.1.16, 2.3.1.9). Catalysed by acetyl-CoA C-acetyltransferase: yqeF (SF2854); acetyl-CoA acyltransferase: fadI (SF2420), fadA (SF3921).
* Acetaldehyde <=> Acetyl-CoA. Acetaldehyde + CoA + NAD+ <=> Acetyl-CoA + NADH + H+ (R00228, EC 1.2.1.10). Catalysed by acetaldehyde dehydrogenase / alcohol dehydrogenase: adhE (SF1240).
* Oxaloacetate + Acetyl-CoA <=> Citrate. Citrate + CoA <=> Acetyl-CoA + H2O + Oxaloacetate (R00351, EC 2.3.3.1). Catalysed by citrate synthase: gltA (SF0577).
* Isocitrate <=> Oxalosuccinate. Isocitrate + NADP+ <=> Oxalosuccinate + NADPH + H+ (R01899, EC 1.1.1.42). Catalysed by isocitrate dehydrogenase: icdA.
* Oxalosuccinate <=> 2-Oxoglutarate. Oxalosuccinate <=> 2-Oxoglutarate + CO2 (R00268, EC 1.1.1.42). Catalysed by isocitrate dehydrogenase: icdA.
* 2-Oxoglutarate <=> L-Glutamate. L-Glutamate + NADP+ + H2O <=> 2-Oxoglutarate + Ammonia + NADPH + H+ (R00248, EC 1.4.1.13, 1.4.1.4). Catalysed by glutamate dehydrogenase (NADP+): gdhA (SF1462); glutamate synthase (NADPH) large chain: gltB (SF3252); glutamate synthase (NADPH) small chain: gltD (SF3253).
* L-Lysine <=> D-Lysine (R00460, EC 5.1.1.10). Catalysed by amino-acid racemase: ygeA (SF2850).
* 2-Oxoadipate <=> (R)-2-Hydroxyglutarate. 2-Oxoadipate + Oxygen <=> (R)-2-Hydroxyglutarate + CO2 (R13011, EC 1.13.11.93). Catalysed by 2-oxoadipate dioxygenase/decarboxylase: SF1787.
* (R)-2-Hydroxyglutarate <=> 2-Oxoglutarate (R13036, EC 1.1.-.-). Catalysed by (R)-2-hydroxyglutarate dehydrogenase: ydiJ (SF1717).
* Glycine <=> L-Serine. 5,10-Methylenetetrahydrofolate + Glycine + H2O <=> Tetrahydrofolate + L-Serine (R00945, EC 2.1.2.1). Catalysed by glycine hydroxymethyltransferase: glyA (SF2598).
* Hydroxypyruvate <=> D-Glycerate. D-Glycerate + NAD+ <=> Hydroxypyruvate + NADH + H+ (R01388, EC 1.1.1.81). Catalysed by glyoxylate/hydroxypyruvate/2-ketogluconate reductase: yiaE (SF3587).
* D-Glycerate <=> 2-Phospho-D-glycerate. D-Glycerate + ATP <=> 2-Phospho-D-glycerate + ADP (R08572, EC 2.7.1.165). Catalysed by glycerate 2-kinase: yhaD (SF3161).
* 2-Phospho-D-glycerate <=> Phosphoenolpyruvate. 2-Phospho-D-glycerate <=> Phosphoenolpyruvate + H2O (R00658, EC 4.2.1.11). Catalysed by enolase 1/2/3: eno (SF2794).
* trans-Cinnamate <=> cis-3-(3-Carboxyethenyl)-3,5-cyclohexadiene-1,2-diol. trans-Cinnamate + Oxygen + NADH + H+ <=> cis-3-(3-Carboxyethenyl)-3,5-cyclohexadiene-1,2-diol + NAD+ (R06783, EC 1.14.12.19). Catalysed by 3-phenylpropionate/trans-cinnamate dioxygenase subunit alpha: hcaA1 (SF2585); 3-phenylpropionate/trans-cinnamate dioxygenase subunit beta: hcaA2 (SF2586); 3-phenylpropionate/trans-cinnamate dioxygenase ferredoxin component: hcaC (SF2587).
* cis-3-(3-Carboxyethenyl)-3,5-cyclohexadiene-1,2-diol <=> trans-2,3-Dihydroxycinnamate. cis-3-(3-Carboxyethenyl)-3,5-cyclohexadiene-1,2-diol + NAD+ <=> trans-2,3-Dihydroxycinnamate + NADH + H+ (R06785, EC 1.3.1.87). Catalysed by 2,3-dihydroxy-2,3-dihydrophenylpropionate dehydrogenase: hcaB (SF2588).
* 5-Carboxy-2-pentenoyl-CoA <=> (3S)-3-Hydroxyadipyl-CoA. 5-Carboxy-2-pentenoyl-CoA + H2O <=> (3S)-3-Hydroxyadipyl-CoA (R06942, EC 4.2.1.17). Catalysed by 3-hydroxyacyl-CoA dehydrogenase / enoyl-CoA hydratase / 3-hydroxybutyryl-CoA epimerase: fadJ; 3-hydroxyacyl-CoA dehydrogenase / enoyl-CoA hydratase / 3-hydroxybutyryl-CoA epimerase / enoyl-CoA isomerase: fadB.
* (3S)-3-Hydroxyadipyl-CoA <=> 3-Oxoadipyl-CoA. (3S)-3-Hydroxyadipyl-CoA + NAD+ <=> 3-Oxoadipyl-CoA + NADH + H+ (R06941, EC 1.1.1.35). Catalysed by 3-hydroxyacyl-CoA dehydrogenase / enoyl-CoA hydratase / 3-hydroxybutyryl-CoA epimerase: fadJ; 3-hydroxyacyl-CoA dehydrogenase / enoyl-CoA hydratase / 3-hydroxybutyryl-CoA epimerase / enoyl-CoA isomerase: fadB.
* 3-Oxoadipyl-CoA <=> Succinyl-CoA. Succinyl-CoA + Acetyl-CoA <=> CoA + 3-Oxoadipyl-CoA (R00829, EC 2.3.1.16). Catalysed by acetyl-CoA acyltransferase: fadI, fadA.
* 10-Formyltetrahydrofolate <=> 5,10-Methenyltetrahydrofolate. 5,10-Methenyltetrahydrofolate + H2O <=> 10-Formyltetrahydrofolate + H+ (R01655, EC 3.5.4.9). Catalysed by methylenetetrahydrofolate dehydrogenase (NADP+) / methenyltetrahydrofolate cyclohydrolase: folD (SF0460).
* 5,10-Methenyltetrahydrofolate <=> 5,10-Methylenetetrahydrofolate. 5,10-Methylenetetrahydrofolate + NADP+ <=> 5,10-Methenyltetrahydrofolate + NADPH (R01220, EC 1.5.1.5). Catalysed by methylenetetrahydrofolate dehydrogenase (NADP+) / methenyltetrahydrofolate cyclohydrolase: folD.
* 5,10-Methylenetetrahydrofolate <=> 5-Methyltetrahydrofolate. 5-Methyltetrahydrofolate + NAD+ <=> 5,10-Methylenetetrahydrofolate + NADH + H+ (R07168, EC 1.5.1.54). Catalysed by methylenetetrahydrofolate reductase (NADH): metF (SF4019).
* (2R)-3-Sulfolactate <=> 3-Sulfopyruvate. (2R)-3-Sulfolactate + NAD+ <=> 3-Sulfopyruvate + NADH + H+ (R07136, EC 1.1.1.37). Catalysed by malate dehydrogenase: mdh.
* L-Aspartate <=> 4-Phospho-L-aspartate. ATP + L-Aspartate <=> ADP + 4-Phospho-L-aspartate (R00480, EC 2.7.2.4). Catalysed by aspartate kinase: lysC (SF4181); bifunctional aspartokinase / homoserine dehydrogenase 1: thrA (SF0002); bifunctional aspartokinase / homoserine dehydrogenase 2: metL (SF4018).
* 4-Phospho-L-aspartate <=> L-Aspartate 4-semialdehyde. L-Aspartate 4-semialdehyde + Orthophosphate + NADP+ <=> 4-Phospho-L-aspartate + NADPH + H+ (R02291, EC 1.2.1.11). Catalysed by aspartate-semialdehyde dehydrogenase: asd (SF3456).
* D-Fructose 6-phosphate <=> D-Fructose 1,6-bisphosphate. ATP + D-Fructose 6-phosphate <=> ADP + D-Fructose 1,6-bisphosphate (R00756, EC 2.7.1.11). Catalysed by 6-phosphofructokinase 1: pfkA (SF3994); 6-phosphofructokinase 2: pfkB (SF1507).
* 6-Phospho-D-gluconate <=> 2-Dehydro-3-deoxy-6-phospho-D-gluconate. 6-Phospho-D-gluconate <=> 2-Dehydro-3-deoxy-6-phospho-D-gluconate + H2O (R02036, EC 4.2.1.12). Catalysed by phosphogluconate dehydratase: edd (SF1861).
* Oxaloacetate <=> Phosphoenolpyruvate. ATP + Oxaloacetate <=> ADP + Phosphoenolpyruvate + CO2 (R00341, EC 4.1.1.49). Catalysed by phosphoenolpyruvate carboxykinase (ATP): pckA (SF3422).
* (S)-Malate <=> Pyruvate + CO2. (S)-Malate + NADP+ <=> Pyruvate + CO2 + NADPH + H+ (R00216, EC 1.1.1.40). Catalysed by malate dehydrogenase (oxaloacetate-decarboxylating)(NADP+): SF2505.
* (Z)-But-2-ene-1,2,3-tricarboxylate <=> (2S,3R)-3-Hydroxybutane-1,2,3-tricarboxylate. (2S,3R)-3-Hydroxybutane-1,2,3-tricarboxylate <=> (Z)-But-2-ene-1,2,3-tricarboxylate + H2O (R04425, EC 4.2.1.99). Catalysed by aconitate hydratase 2 / 2-methylisocitrate dehydratase: acnB; aconitate hydratase A / 2-methylisocitrate dehydratase: acnA.
* Acetaldehyde <=> Acetate. Acetaldehyde + NADP+ + H2O <=> Acetate + NADPH + H+ (R00711, EC 1.2.1.-). Catalysed by aldehyde dehydrogenase: aldB (SF3626).
* Ethylene glycol <=> Glycolaldehyde. Ethylene glycol + NAD+ <=> Glycolaldehyde + NADH + H+ (R01781, EC 1.1.1.77). Catalysed by lactaldehyde reductase: fucO (SF2813).
* Glycolaldehyde <=> Glycolate. Glycolaldehyde + NAD+ + H2O <=> Glycolate + NADH + H+ (R01333, EC 1.2.1.21). Catalysed by lactaldehyde dehydrogenase / glycolaldehyde dehydrogenase: aldA (SF1797).
* Glycolate <=> Glyoxylate. Glycolate + NADP+ <=> Glyoxylate + NADPH + H+ (R00465, EC 1.1.1.79). Catalysed by glyoxylate/hydroxypyruvate/2-ketogluconate reductase: yiaE.
* Glycolate <=> Glyoxylate. Glycolate + Oxygen <=> Glyoxylate + Hydrogen peroxide (R00475, EC 1.1.3.15). Catalysed by glycolate dehydrogenase FAD-binding subunit: SF3017a.
* Glycolate <=> Glyoxylate. Glycolate + Acceptor <=> Glyoxylate + Reduced acceptor (R00476, EC 1.1.99.14). Catalysed by glycolate dehydrogenase FAD-binding subunit: SF3017a.
* (S)-Malate <=> Glyoxylate. (S)-Malate + CoA <=> Acetyl-CoA + H2O + Glyoxylate (R00472, EC 2.3.3.9). Catalysed by malate synthase: glcB (SF3015).
* Pyruvate <=> Phosphoenolpyruvate. ATP + Pyruvate <=> ADP + Phosphoenolpyruvate (R00200, EC 2.7.1.40). Catalysed by pyruvate kinase: pykF (SF1705), pykA (SF1864).
* Pyruvate <=> Acetyl-CoA. Pyruvate + CoA + NAD+ <=> Acetyl-CoA + CO2 + NADH + H+ (R00209, EC 1.2.1.104). Catalysed by pyruvate dehydrogenase E1 component: aceE (SF0111); dihydrolipoyl dehydrogenase: lpdA (SF0113); pyruvate dehydrogenase E2 component (dihydrolipoyllysine-residue acetyltransferase): aceF (SF0112).
* Pyruvate <=> Acetyl-CoA. Acetyl-CoA + Formate <=> CoA + Pyruvate (R00212, EC 2.3.1.54). Catalysed by formate C-acetyltransferase: pflB (SF0898), tdcE (SF3154).
* Pyruvate + Succinate semialdehyde <=> 2,4-Dihydroxyhept-2-enedioate. Succinate semialdehyde + Pyruvate <=> 2,4-Dihydroxyhept-2-enedioate (R01647, EC 4.1.2.52). Catalysed by 4-hydroxy-2-oxoheptanedioate aldolase: hpaI (SF4379).
* L-Glutamate <=> L-Glutamine. 2 L-Glutamate + NADP+ <=> L-Glutamine + 2-Oxoglutarate + NADPH + H+ (R00114, EC 1.4.1.13). Catalysed by glutamate synthase (NADPH) large chain: gltB; glutamate synthase (NADPH) small chain: gltD.
* 2-Oxoglutarate <=> Succinyl-CoA. 2-Oxoglutarate + CoA + NAD+ <=> Succinyl-CoA + CO2 + NADH + H+ (R08549, EC 1.2.1.105). Catalysed by 2-oxoglutarate dehydrogenase E1 component: sucA (SF0571); dihydrolipoyl dehydrogenase: lpdA; 2-oxoglutarate dehydrogenase E2 component (dihydrolipoamide succinyltransferase): sucB (SF0570).
